A KEGG organism pathway
Organism: Burkholderia pseudomallei MSHR305 (Prokaryotes > Bacteria > Betaproteobacteria > Burkholderia)
Genes are placed on KEGG's reference pathway by orthology. The organism may not use every step.

Reactions
  UDP-N-acetyl-alpha-D-glucosamine => UDP-N-acetyl-3-(1-carboxyvinyl)-D-glucosamine. Phosphoenolpyruvate + UDP-N-acetyl-alpha-D-glucosamine <=> UDP-N-acetyl-3-(1-carboxyvinyl)-D-glucosamine + Orthophosphate (R00660, EC 2.5.1.7). Catalysed by UDP-N-acetylglucosamine 1-carboxyvinyltransferase: murA (BDL_2257), BDL_4279.
  UDP-N-acetyl-3-(1-carboxyvinyl)-D-glucosamine => UDP-N-acetylmuramate. UDP-N-acetylmuramate + NAD+ <=> UDP-N-acetyl-3-(1-carboxyvinyl)-D-glucosamine + NADH + H+ (R03191, EC 1.3.1.98). Catalysed by UDP-N-acetylmuramate dehydrogenase: murB (BDL_1158).
  UDP-N-acetylmuramate => UDP-N-acetylmuramoyl-L-alanine. ATP + UDP-N-acetylmuramate + L-Alanine <=> ADP + Orthophosphate + UDP-N-acetylmuramoyl-L-alanine (R03193, EC 6.3.2.8). Catalysed by UDP-N-acetylmuramate--alanine ligase: murC (BDL_2397).
  UDP-N-acetylmuramoyl-L-alanine => UDP-N-acetylmuramoyl-L-alanyl-D-glutamate. ATP + UDP-N-acetylmuramoyl-L-alanine + D-Glutamate <=> ADP + Orthophosphate + UDP-N-acetylmuramoyl-L-alanyl-D-glutamate (R02783, EC 6.3.2.9). Catalysed by UDP-N-acetylmuramoylalanine--D-glutamate ligase: murD (BDL_2394).
  UDP-N-acetylmuramoyl-L-alanyl-gamma-D-glutamyl-L-lysine + D-Alanyl-D-alanine => UDPMurNAc(oyl-L-Ala-D-gamma-Glu-L-Lys-D-Ala-D-Ala). ATP + UDP-N-acetylmuramoyl-L-alanyl-gamma-D-glutamyl-L-lysine + D-Alanyl-D-alanine <=> ADP + Orthophosphate + UDPMurNAc(oyl-L-Ala-D-gamma-Glu-L-Lys-D-Ala-D-Ala) (R04573, EC 6.3.2.10). Catalysed by UDP-N-acetylmuramoyl-tripeptide--D-alanyl-D-alanine ligase: murF (BDL_2392).
  UDPMurNAc(oyl-L-Ala-D-gamma-Glu-L-Lys-D-Ala-D-Ala) + di-trans,poly-cis-Undecaprenyl phosphate => MurAc(oyl-L-Ala-D-gamma-Glu-L-Lys-D-Ala-D-Ala)-diphospho-undecaprenol. UDPMurNAc(oyl-L-Ala-D-gamma-Glu-L-Lys-D-Ala-D-Ala) + di-trans,poly-cis-Undecaprenyl phosphate <=> UMP + MurAc(oyl-L-Ala-D-gamma-Glu-L-Lys-D-Ala-D-Ala)-diphospho-undecaprenol (R05629, EC 2.7.8.13). Catalysed by phospho-N-acetylmuramoyl-pentapeptide-transferase: mraY (BDL_2393).
  MurAc(oyl-L-Ala-D-gamma-Glu-L-Lys-D-Ala-D-Ala)-diphospho-undecaprenol => Undecaprenyl-diphospho-N-acetylmuramoyl-(N-acetylglucosamine)-L-alanyl-gamma-D-glutamyl-L-lysyl-D-alanyl-D-alanine. MurAc(oyl-L-Ala-D-gamma-Glu-L-Lys-D-Ala-D-Ala)-diphospho-undecaprenol + UDP-N-acetyl-alpha-D-glucosamine <=> Undecaprenyl-diphospho-N-acetylmuramoyl-(N-acetylglucosamine)-L-alanyl-gamma-D-glutamyl-L-lysyl-D-alanyl-D-alanine + UDP (R05662, EC 2.4.1.227). Catalysed by UDP-N-acetylglucosamine--N-acetylmuramyl-(pentapeptide) pyrophosphoryl-undecaprenol N-acetylglucosamine transferase: murG (BDL_2396).
  UDP-N-acetylmuramoyl-L-alanyl-D-glutamate => UDP-N-acetylmuramoyl-L-alanyl-gamma-D-glutamyl-meso-2,6-diaminopimelate. ATP + UDP-N-acetylmuramoyl-L-alanyl-D-glutamate + meso-2,6-Diaminoheptanedioate <=> ADP + Orthophosphate + UDP-N-acetylmuramoyl-L-alanyl-gamma-D-glutamyl-meso-2,6-diaminopimelate (R02788, EC 6.3.2.13). Catalysed by UDP-N-acetylmuramoyl-L-alanyl-D-glutamate--2,6-diaminopimelate ligase: murE (BDL_2391).
  UDP-N-acetylmuramoyl-L-alanyl-gamma-D-glutamyl-meso-2,6-diaminopimelate + D-Alanyl-D-alanine => UDP-N-acetylmuramoyl-L-alanyl-D-glutamyl-6-carboxy-L-lysyl-D-alanyl-D-alanine. ATP + UDP-N-acetylmuramoyl-L-alanyl-gamma-D-glutamyl-meso-2,6-diaminopimelate + D-Alanyl-D-alanine <=> ADP + Orthophosphate + UDP-N-acetylmuramoyl-L-alanyl-D-glutamyl-6-carboxy-L-lysyl-D-alanyl-D-alanine (R04617, EC 6.3.2.10). Catalysed by UDP-N-acetylmuramoyl-tripeptide--D-alanyl-D-alanine ligase: murF.
  UDP-N-acetylmuramoyl-L-alanyl-D-glutamyl-6-carboxy-L-lysyl-D-alanyl-D-alanine + di-trans,poly-cis-Undecaprenyl phosphate => Undecaprenyl-diphospho-N-acetylmuramoyl-L-alanyl-D-glutamyl-meso-2,6-diaminopimeloyl-D-alanyl-D-alanine. UDP-N-acetylmuramoyl-L-alanyl-D-glutamyl-6-carboxy-L-lysyl-D-alanyl-D-alanine + di-trans,poly-cis-Undecaprenyl phosphate <=> UMP + Undecaprenyl-diphospho-N-acetylmuramoyl-L-alanyl-D-glutamyl-meso-2,6-diaminopimeloyl-D-alanyl-D-alanine (R05630, EC 2.7.8.13). Catalysed by phospho-N-acetylmuramoyl-pentapeptide-transferase: mraY.
  Undecaprenyl-diphospho-N-acetylmuramoyl-L-alanyl-D-glutamyl-meso-2,6-diaminopimeloyl-D-alanyl-D-alanine => Undecaprenyl-diphospho-N-acetylmuramoyl-(N-acetylglucosamine)-L-alanyl-D-glutamyl-meso-2,6-diaminopimeloyl-D-alanyl-D-alanine. Undecaprenyl-diphospho-N-acetylmuramoyl-L-alanyl-D-glutamyl-meso-2,6-diaminopimeloyl-D-alanyl-D-alanine + UDP-N-acetyl-alpha-D-glucosamine <=> Undecaprenyl-diphospho-N-acetylmuramoyl-(N-acetylglucosamine)-L-alanyl-D-glutamyl-meso-2,6-diaminopimeloyl-D-alanyl-D-alanine + UDP (R05032, EC 2.4.1.227). Catalysed by UDP-N-acetylglucosamine--N-acetylmuramyl-(pentapeptide) pyrophosphoryl-undecaprenol N-acetylglucosamine transferase: murG.
  UDP-N-acetyl-3-(1-carboxyvinyl)-D-glucosamine => UDP-N-acetylmuramate. UDP-N-acetylmuramate + NADP+ <=> UDP-N-acetyl-3-(1-carboxyvinyl)-D-glucosamine + NADPH + H+ (R03192, EC 1.3.1.98). Catalysed by UDP-N-acetylmuramate dehydrogenase: murB.
  D-Alanine <=> D-Alanyl-D-alanine. ATP + 2 D-Alanine <=> ADP + Orthophosphate + D-Alanyl-D-alanine (R01150, EC 6.3.2.4). Catalysed by D-alanine-D-alanine ligase: BDL_2398.
  trans,trans-Farnesyl diphosphate => di-trans,poly-cis-Undecaprenyl diphosphate. trans,trans-Farnesyl diphosphate + 8 Isopentenyl diphosphate <=> di-trans,poly-cis-Undecaprenyl diphosphate + 8 Diphosphate (R06447, EC 2.5.1.31). Catalysed by undecaprenyl diphosphate synthase: uppS (BDL_3392).
  di-trans,poly-cis-Undecaprenyl diphosphate => di-trans,poly-cis-Undecaprenyl phosphate. di-trans,poly-cis-Undecaprenyl diphosphate + H2O <=> di-trans,poly-cis-Undecaprenyl phosphate + Orthophosphate (R05627, EC 3.6.1.27). Catalysed by undecaprenyl-diphosphatase: uppP (BDL_2803), BDL_630; undecaprenyl-diphosphatase: BDL_5850.

Other genes on the map
  mtgA (BDL_2465): monofunctional biosynthetic peptidoglycan transglycosylase [K03814; EC 2.4.99.28]
  BDL_2223: penicillin-binding, 1A family protein [K05366; EC 2.4.99.28, 3.4.16.4]
  BDL_3445: penicillin-binding, 1A family protein [K05366; EC 2.4.99.28, 3.4.16.4]
  BDL_5782: penicillin binding transpeptidase domain protein [K05366; EC 2.4.99.28, 3.4.16.4]
  BDL_6133: penicillin-binding, 1A family protein [K05366; EC 2.4.99.28, 3.4.16.4]
  pbpC (BDL_4101): penicillin-binding protein 1C [K05367; EC 2.4.99.28]
  ftsW (BDL_2395): cell division protein FtsW [K03588; EC 2.4.99.28]
  mrdB (BDL_1811): rod shape-determining protein RodA [K05837; EC 2.4.99.28]
  mrdA (BDL_1810): penicillin-binding protein 2 [K05515; EC 3.4.16.4]
  BDL_2390: penicillin binding transpeptidase domain protein [K03587; EC 3.4.16.4]
  BDL_4506: penicillin binding transpeptidase domain protein [K03587; EC 3.4.16.4]
  BDL_4530: penicillin binding transpeptidase domain protein [K03587; EC 3.4.16.4]
  BDL_1573: D-alanyl-D-alanine carboxypeptidase family protein [K07258; EC 3.4.16.4]
  BDL_4529: D-alanyl-D-alanine carboxypeptidase family protein [K07258; EC 3.4.16.4]
  dacB (BDL_1222): D-alanyl-D-alanine carboxypeptidase/D-alanyl-D-alanine-endopeptidase [K07259; EC 3.4.16.4, 3.4.21.-]

Compounds on the reference map, across all species
UDP-N-acetyl-alpha-D-glucosamine; D-Alanine; trans,trans-Farnesyl diphosphate; UDP-N-acetylmuramoyl-L-alanyl-D-glutamate; D-Alanyl-D-alanine; UDP-N-acetylmuramate; UDP-N-acetylmuramoyl-L-alanine; di-trans,poly-cis-Undecaprenyl diphosphate; UDP-N-acetyl-3-(1-carboxyvinyl)-D-glucosamine; UDPMurNAc(oyl-L-Ala-D-gamma-Glu-L-Lys-D-Ala-D-Ala); MurAc(oyl-L-Ala-D-gamma-Glu-L-Lys-D-Ala-D-Ala)-diphospho-undecaprenol; UDP-N-acetylmuramoyl-L-alanyl-gamma-D-glutamyl-meso-2,6-diaminopimelate; UDP-N-acetylmuramoyl-L-alanyl-D-glutamyl-6-carboxy-L-lysyl-D-alanyl-D-alanine; UDP-N-acetylmuramoyl-L-alanyl-gamma-D-glutamyl-L-lysine; Undecaprenyl-diphospho-N-acetylmuramoyl-(N-acetylglucosamine)-L-alanyl-gamma-D-glutamyl-L-lysyl-D-alanyl-D-alanine; Undecaprenyl-diphospho-N-acetylmuramoyl-(N-acetylglucosamine)-L-alanyl-D-isoglutaminyl-L-lysyl-D-alanyl-D-alanine; Undecaprenyl-diphospho-N-acetylmuramoyl-(N-acetylglucosamine)-L-alanyl-D-isoglutaminyl-L-lysyl-(glycyl)5-D-alanyl-D-alanine; Crosslinked peptidoglycan; Undecaprenyl-diphospho-N-acetylmuramoyl-L-alanyl-D-glutamyl-meso-2,6-diaminopimeloyl-D-alanyl-D-alanine; Undecaprenyl-diphospho-N-acetylmuramoyl-(N-acetylglucosamine)-L-alanyl-D-glutamyl-meso-2,6-diaminopimeloyl-D-alanyl-D-alanine; Undecaprenyl-diphospho-N-acetylmuramoyl-(N-acetylglucosamine)-L-alanyl-D-isoglutaminyl-L-lysyl-(glycyl)-D-alanyl-D-alanine; Undecaprenyl-diphospho-N-acetylmuramoyl-(N-acetylglucosamine)-L-alanyl-D-isoglutaminyl-L-lysyl-(glycyl)3-D-alanyl-D-alanine; Undecaprenyl-diphospho-N-acetylmuramoyl-(N-acetylglucosamine)-L-alanyl-gamma-D-glutamyl-L-lysyl-(L-alanyl-L-alanyl)-D-alanyl-D-alanine; Undecaprenyl-diphospho-N-acetylmuramoyl-(N-acetylglucosamine)-L-alanyl-gamma-D-glutamyl-L-lysyl-(L-alanyl)-D-alanyl-D-alanine; di-trans,poly-cis-Undecaprenyl phosphate; di-trans,poly-cis-Undecaprenol; UDP-N-acetyl-alpha-D-muramoyl-L-alanyl-L-glutamate

This pathway is Peptidoglycan biosynthesis - Burkholderia pseudomallei MSHR305.
KEGG pathway bpse00550
Class: Metabolism > Glycan biosynthesis and metabolism

Peptidoglycan is a macromolecule made of long aminosugar strands cross-linked by short peptides. It forms the cell wall in bacteria surrounding the cytoplasmic membrane. The glycan strands are typically comprised of repeating N-acetylglucosamine (GlcNAc) and N-acetylmuramic acid (MurNAc) disaccharides. Each MurNAc is linked to a peptide of three to five amino acid residues. Disaccharide subunits are first assembled on the cytoplasmic side of the bacterial membrane on a polyisoprenoid anchor (lipid I and II). Polymerization of disaccharide subunits by transglycosylases and cross-linking of glycan strands by transpeptidases occur on the other side of the membrane. Bacterial cell wall biosynthesis inhibitors form a major class of antibiotics.

Related pathways
  D-Amino acid metabolism; Amino sugar and nucleotide sugar metabolism; Terpenoid backbone biosynthesis
